Reactions with no subsystem in an organism or community that the file does not name
Subsystem of iAK888 (pwendering/respiration_modelling), a genome-scale metabolic model of an organism or community that the file does not name. It holds 1 reaction and 9 genes.

- 3 ADP [cytoplasm] + 3 phosphate [cytoplasm] + 14 H+ [thylakoid_lumen] → 3 ATP [cytoplasm] + 14 H+ [cytoplasm] + 3 H2O [cytoplasm]. ATP synthase (thylakoid) (four protons for one ATP) (EC 3.6.3.14), encoded by SPLC1_S205600 and SPLC1_S205570 and SPLC1_S205580 and SPLC1_S205590 and SPLC1_S205550 and SPLC1_S010840 and SPLC1_S205560 and SPLC1_S010850 and SPLC1_S205540.